One subsystem of AGORA2 Campylobacter coli LMG 9853, a genome-scale metabolic model of Campylobacter coli LMG 9853, version 2.01: 12 reactions and 19 genes.

- 2-Hydroxybutyrate + NAD+ <=> 2-Oxobutanoate + H+ + NADH in the cytosol. 2-Hydroxybutyrate:NAD+ Oxidoreductase (EC 1.1.1.27), encoded by CCO81_RS08100.
- ATP + H+ + Isobutyrate, 2-Methylpropanoate <=> 2-Methylpropanoyl phosphate + ADP in the cytosol. ATP:branched-chain-fatty-acid 1-phosphotransferase, encoded by FOC43_RS01210.
- CoA + 3-oxopropanoate + NADP+ <=> H+ + Malonyl-CoA + NADPH in the cytosol. 3-Oxopropanoate:NADP+ oxidoreductase (decarboxylating, CoA-acetylating), encoded by CCO81_RS05655 or WP_002804984.1.
- Malonyl-CoA + Pyruvate <=> Acetyl-CoA + Oxaloacetate in the cytosol. Malonyl CoA pyruvate carboxytransferase, encoded by CCO81_RS08435 or FOC43_RS02125.
- H2O + Oxaloacetate + Propanoyl-CoA => 2-methylcitrate(3-) + CoA + H+ in the cytosol. 2-Methylcitrate Synthase (EC 2.3.3.5), encoded by CCO81_RS06415.
- 2-methylcitrate(3-) => (Z)-but-2-ene-1,2,3-tricarboxylate + H2O in the cytosol. 2-methylcitrate dehydratase (EC 4.2.1.79), encoded by WP_002779146.1 or CCO81_RS06420 or prpD.
- (Z)-but-2-ene-1,2,3-tricarboxylate + H2O => (2S,3R)-3-hydroxybutane-1,2,3-tricarboxylate in the cytosol. 2-methylisocitrate dehydratase (EC 4.2.1.99), no gene assigned.
- (2S,3R)-3-hydroxybutane-1,2,3-tricarboxylate <=> Pyruvate + Succinate in the cytosol. methylisocitrate lyase (EC 4.1.3.30), encoded by prpB or CCO81_RS06410.
- (S)-methylmalonyl-CoA(5-) + Pyruvate <=> Oxaloacetate + Propanoyl-CoA in the cytosol. S 2 Methyl 3 oxopropanoyl CoA pyruvate carboxyltransferase, encoded by CCO81_RS08435 or FOC43_RS02125.
- phosphate + Propanoyl-CoA => CoA + Propanoyl phosphate in the cytosol. Phosphate acetyltransferase (EC 2.3.1.8), encoded by CCO81_RS03090 or WP_002784232.1.
- ADP + Propanoyl phosphate <=> ATP + Propionate in the cytosol. Propionate kinase (EC 2.7.2.1), encoded by CCO81_RS03085 or FOC43_RS04170.
- ATP + CoA + Propionate => ADP + phosphate + Propanoyl-CoA in the cytosol. Acetate Coenzyme A Ligase (ADP-Forming) (EC 6.2.1.13), encoded by (WP_002779507.1 or CCO81_RS04030 or CCO81_RS06405) and unknown gene.

Genes: CCO81_RS08100, WP_002779507.1, CCO81_RS04030, CCO81_RS06405, FOC43_RS01210, CCO81_RS08435, FOC43_RS02125, WP_002779146.1, CCO81_RS06420, prpD, prpB, CCO81_RS06410, CCO81_RS06415, CCO81_RS05655, WP_002804984.1, CCO81_RS03085, FOC43_RS04170, CCO81_RS03090, WP_002784232.1

Subsystem: Propanoate metabolism